One subsystem of iKS1119 (Aruldoss-Immanuel/Community_model), a genome-scale metabolic model of Bacteroides thetaiotaomicron VPI-5482: 3 reactions and 17 genes.
The model file names no subsystems; reactions are grouped by the subsystem or pathway that their identifiers have in BiGG, VMH, KEGG or MetaCyc, so a group may be only a fragment of its pathway.

1. "beta-glucuronidase, hyaluronan degradation"
   H2O + hyaluronan => D-Glucuronate + hyaluronan degradation product 1  (extracellular space)
   Genes: BT_3292 or BT_4151

2. "beta-N-acetylhexosaminidase, hyaluronan degradation"
   H2O + hyaluronan degradation product 1 => N-Acetyl-D-glucosamine + "hyaluronan biosynthesis, precursor 1"  (extracellular space)
   Genes: BT_4394 or BT_4395 or BT_4337 or BT_3598 or BT_1627 or BT_3868 or BT_0459 or BT_0460 or BT_0506 or BT_4681 or BT_1621 or BT_3178 or BT_0456 or BT_1051 or BT_2459

3. "beta-glucuronidase, hyaluronan degradation"
   2 H2O + "hyaluronan biosynthesis, precursor 1" => N-Acetyl-D-glucosamine + D-Glucuronate  (extracellular space)
   Genes: BT_3292 or BT_4151

Subsystem: Hyaluronan metabolism